Fructose and mannose metabolism in Streptococcus pneumoniae 5652 06
Subsystem of AGORA2 Streptococcus pneumoniae 5652 06, a genome-scale metabolic model of Streptococcus pneumoniae 5652 06, version 2.01. It holds 7 reactions and 7 genes.

reaction | equation | compartment | EC | gene rule | PMID
FBA2: D-Fructose 1-Phosphate D-Glyceraldehyde-3-Phosphate-Lyase | D-Fructose 1-phosphate <-> Dihydroxyacetone phosphate + D-Glyceraldehyde | cytosol | 4.1.2.13 | CN29_RS05915 | -
FCLPA: L-fuculose 1-phosphate aldolase | L-Fuculose 1-phosphate <-> Dihydroxyacetone phosphate + (S)-lactaldehyde | cytosol | 4.1.2.17 | CN29_RS13180 | -
FCI: L-fucose isomerase | L-fucose <-> L-fuculose | cytosol | 5.3.1.25 | CN29_RS13145 | -
FCLK: L-fuculokinase | ATP + L-fuculose -> ADP + L-Fuculose 1-phosphate + H+ | cytosol | 2.7.1.51 | CN29_RS13185 | -
HEX7: Hexokinase (D-Fructose:ATP) | ATP + D-Fructose -> ADP + D-Fructose 6-phosphate + H+ | cytosol | 2.7.1.1, 2.7.1.4 | CN29_RS10760 | -
MAN6PI: Mannose-6-Phosphate Isomerase | D-Mannose 6-phosphate <-> D-Fructose 6-phosphate | cytosol | 5.3.1.8 | CN29_RS06480 | -
MANA4: Alpha-galactosidase (EC 3.2.1.22) | H2O + mannotriose (beta-1,4) <-> D-Galactose + Melibiose | cytosol | 3.2.1.22 | CN29_RS11530 | -

Genes: CN29_RS05915, CN29_RS13145, CN29_RS13185, CN29_RS13180, CN29_RS10760, CN29_RS06480, CN29_RS11530